GCA_000026225.1 (dienerlab/2026_strain_course): tetrahydrofolate biosynthesis
Organism: an organism or community that the file does not name
10 reactions and 8 genes.

1. 10-Formyltetrahydrofolate:L-glutamate ligase (ADP-forming), EC 6.3.2.12
   ATP + L-Glutamate + 10-Formyltetrahydrofolate => Phosphate + H+ + ADP + 10-Formyl-THF-L-glutamate  (cytosol)
   Genes: CU928158_2_785

2. 2-amino-4-hydroxy-6-hydroxymethyl-7,8-dihydropteridine:4-aminobenzoate 2-amino-4-hydroxydihydropteridine-6-methenyltransferase, EC 2.5.1.15
   ABEE + 6-hydroxymethyl dihydropterin => H2O + Dihydropteroate  (cytosol)
   Genes: CU928158_2_2999

3. 7,8-dihydropteroate:L-glutamate ligase (ADP-forming), EC 6.3.2.12
   ATP + L-Glutamate + Dihydropteroate => Phosphate + H+ + ADP + Dihydrofolate  (cytosol)
   Genes: CU928158_2_785

4. 5,6,7,8-Tetrahydrofolate:NAD+ oxidoreductase, EC 1.5.1.3
   NAD + Tetrahydrofolate <=> H+ + NADH + Dihydrofolate  (cytosol)
   Genes: CU928158_2_1341 or CU928158_2_1573 or CU928158_2_1727 or CU928158_2_2307 or CU928158_2_3764 or CU928158_2_53

5. 5,6,7,8-Tetrahydrofolate:NADP+ oxidoreductase, EC 1.5.1.3
   NADP + Tetrahydrofolate <=> H+ + NADPH + Dihydrofolate  (cytosol)
   Genes: CU928158_2_1341 or CU928158_2_1573 or CU928158_2_1727 or CU928158_2_2307 or CU928158_2_3764 or CU928158_2_53

6. Dihydrofolate:NAD+ oxidoreductase, EC 1.5.1.3
   NAD + Dihydrofolate <=> H+ + NADH + Folate  (cytosol)
   Genes: CU928158_2_1341 or CU928158_2_1573 or CU928158_2_1727 or CU928158_2_2307 or CU928158_2_3764 or CU928158_2_53

7. Dihydrofolate:NADP+ oxidoreductase, EC 1.5.1.3
   H+ + NADPH + Folate => NADP + Dihydrofolate  (cytosol)
   Genes: CU928158_2_1341 or CU928158_2_1573 or CU928158_2_1727 or CU928158_2_2307 or CU928158_2_3764 or CU928158_2_53

8. 5,6,7,8-tetrahydrofolate:NADP+ oxidoreductase, EC 1.5.1.3
   2 H+ + 2 NADPH + Folate => 2 NADP + Tetrahydrofolate  (cytosol)
   Genes: CU928158_2_1341 or CU928158_2_1573 or CU928158_2_1727 or CU928158_2_2307 or CU928158_2_3764 or CU928158_2_53

9. 5,6,7,8-Tetrahydrofolate:NAD+ oxidoreductase, EC 1.5.1.3
   2 H+ + 2 NADH + Folate => 2 NAD + Tetrahydrofolate  (cytosol)
   Genes: CU928158_2_1341 or CU928158_2_1573 or CU928158_2_1727 or CU928158_2_2307 or CU928158_2_3764 or CU928158_2_53

10. 2-amino-4-hydroxy-6-hydroxymethyl-7,8-dihydropteridine-diphosphate:4-aminobenzoate 2-amino-4-hydroxydihydropteridine-6-methenyltransferase, EC 2.5.1.15
   ABEE + 2-Amino-4-hydroxy-6-hydroxymethyl-7-8-dihydropteridinediphosphate => PPi + H+ + Dihydropteroate  (cytosol)
   Genes: CU928158_2_2999

Genes: CU928158_2_1341, CU928158_2_1573, CU928158_2_1727, CU928158_2_2307, CU928158_2_3764, CU928158_2_53, CU928158_2_785, CU928158_2_2999